nicotine biosynthesis in [Ruminococcus] lactaris ATCC 29176
Subsystem of Generated by homology with MetaCyc database (JunGeng/Microbiota-D3), a genome-scale metabolic model of [Ruminococcus] lactaris ATCC 29176. It holds 3 reactions and 3 genes.

1. L-aspartate oxidase, EC 1.4.3.16
   L-aspartate + oxygen -> hydrogen peroxide + 2-iminosuccinate + H+  (system)
   Genes: NQ541_RS12115 [WP_023920433.1]
   Rhea 25877; KEGG R00481, R00357

2. quinolinate synthase, EC 2.5.1.72
   glycerone phosphate + 2-iminosuccinate -> phosphate + quinolinate + 2 H2O  (system)
   Genes: nadA [WP_023920432.1]
   Rhea 25889; KEGG R04292

3. quinolinate phosphoribosyl transferase (decarboxylating);quinolinate phosphoribosyltransferase (decarboxylating);nicotinate-nucleotide pyrophosphorylase, EC 2.4.2.19
   2 H+ + 5-phospho-alpha-D-ribose 1-diphosphate + quinolinate -> CO2 + beta-nicotinate D-ribonucleotide + diphosphate  (system)
   Genes: nadC [WP_005610384.1]
   Rhea 12735; KEGG R03348

Genes: NQ541_RS12115, nadC, nadA